m9-EX_glc__D_e10.0-EX_met__L_e8.33Context_Model (extrevaro/e-merlin), a genome-scale metabolic model of Escherichia coli str. K-12 substr. MG1655: subsystems with one or two reactions
The model file names no subsystems; reactions are grouped by the subsystem or pathway that their identifiers have in BiGG, VMH, KEGG or MetaCyc, so a group may be only a fragment of its pathway.

Biomass and maintenance functions
1. E. coli biomass objective function (iJO1366) - WT - with 53.95 GAM estimate (BIOMASS_Ec_iJO1366_WT_53p95M)
   0.000223 10-Formyltetrahydrofolate [cytosol] + 0.000223 2-Demethylmenaquinol 8 [cytosol] + 2.5e-05 [2Fe-2S] iron-sulfur cluster [cytosol] + 0.000248 [4Fe-4S] iron-sulfur cluster [cytosol] + 0.000223 5-Methyltetrahydrofolate [cytosol] + 0.000279 Acetyl-CoA [cytosol] + 0.000223 Adenosylcobalamin [cytosol] + 0.499149 L-Alanine [cytosol] + 0.000223 S-Adenosyl-L-methionine [cytosol] + 0.28742 L-Arginine [cytosol] + 0.234232 L-Asparagine [cytosol] + 0.234232 L-Aspartate [cytosol] + 54.12 ATP C10H12N5O13P3 [cytosol] + 0.000116 Bis-molybdopterin guanine dinucleotide [cytosol] + 2e-06 Biotin [cytosol] + 0.004952 Calcium [cytosol] + 0.000223 Chorismate [cytosol] + 0.004952 Chloride [cytosol] + 0.002944 Cardiolipin (tetrahexadecanoyl, n-C16:0) [periplasm] + 0.00229 Cardiolipin (tetrahexadec-9-enoyl, n-C16:1) [periplasm] + 0.00118 Cardiolipin (tetraoctadec-11-enoyl, n-C18:1) [periplasm] + 0.000168 CoA [cytosol] + 2.4e-05 Co2+ [cytosol] + 0.008151 Core oligosaccharide lipid A [extracellular space] + 0.129799 CTP C9H12N3O14P3 [cytosol] + 0.000674 Copper [cytosol] + 0.088988 L-Cysteine [cytosol] + 0.024805 DATP C10H12N5O12P3 [cytosol] + 0.025612 DCTP C9H12N3O13P3 [cytosol] + 0.025612 DGTP C10H12N5O13P3 [cytosol] + 0.024805 DTTP C10H13N2O14P3 [cytosol] + 0.000223 Enterochelin [cytosol] + 0.000223 FAD [cytosol] + 0.006388 Fe2+ [cytosol] + 0.007428 Iron (Fe3+) [cytosol] + 0.255712 L-Glutamine [cytosol] + 0.255712 L-Glutamate [cytosol] + 0.595297 Glycine [cytosol] + 0.154187 Glycogen C6H10O5 [cytosol] + 0.000223 Reduced glutathione [cytosol] + 0.209121 GTP C10H12N5O14P3 [cytosol] + 48.7529 H2O [cytosol] + 0.000223 Heme O C49H56FeN4O5 [cytosol] + 0.092056 L-Histidine [cytosol] + 0.282306 L-Isoleucine [cytosol] + 0.18569 Potassium [cytosol] + 0.437778 L-Leucine [cytosol] + 3e-06 Lipoate (protein bound) [cytosol] + 0.333448 L-Lysine [cytosol] + 3.1e-05 Malonyl CoA C24H33N7O19P3S [cytosol] + 0.149336 L-Methionine [cytosol] + 0.008253 Magnesium [cytosol] + 0.000223 5,10-Methylenetetrahydrofolate [cytosol] + 0.000658 Manganese [cytosol] + 7e-06 Molybdate [cytosol] + 7e-06 Molybdopterin cytosine dinucleotide [cytosol] + 7e-06 Molybdopterin guanine dinucleotide [cytosol] + 0.000223 Menaquinol 8 [cytosol] + 0.001345 Two linked disacharide tripeptide murein units (uncrosslinked, middle of chain) [periplasm] + 0.000605 Two disacharide linked murein units, tripeptide crosslinked tetrapeptide (A2pm->D-ala) (middle of chain) [periplasm] + 0.005381 Two linked disacharide tetrapeptide murein units (uncrosslinked, middle of chain) [periplasm] + 0.005448 Two disacharide linked murein units, tetrapeptide corsslinked tetrapeptide (A2pm->D-ala) (middle of chain) [periplasm] + 0.000673 Three disacharide linked murein units (tetrapeptide crosslinked tetrapeptide (A2pm->D-ala) & tetrapeptide corsslinked tetrapeptide (A2pm->D-ala)) (middle of chain) [periplasm] + 0.001787 NAD+ [cytosol] + 4.5e-05 NADH [cytosol] + 0.000112 NADP+ [cytosol] + 0.000335 NADPH [cytosol] + 0.012379 Ammonium [cytosol] + 0.000307 Nickel [cytosol] + 0.012366 Phosphatidylethanolamine (dihexadecanoyl, n-C16:0) [cytosol] + 0.031798 Phosphatidylethanolamine (dihexadecanoyl, n-C16:0) [periplasm] + 0.009618 Phosphatidylethanolamine (dihexadec-9enoyl, n-C16:1) [cytosol] + 0.024732 Phosphatidylethanolamine (dihexadec-9enoyl, n-C16:1) [periplasm] + 0.004957 Phosphatidylethanolamine (dioctadec-11-enoyl, n-C18:1) [cytosol] + 0.012747 Phosphatidylethanolamine (dioctadec-11-enoyl, n-C18:1) [periplasm] + 0.005707 Phosphatidylglycerol (dihexadecanoyl, n-C16:0) [cytosol] + 0.004892 Phosphatidylglycerol (dihexadecanoyl, n-C16:0) [periplasm] + 0.004439 Phosphatidylglycerol (dihexadec-9-enoyl, n-C16:1) [cytosol] + 0.003805 Phosphatidylglycerol (dihexadec-9-enoyl, n-C16:1) [periplasm] + 0.002288 Phosphatidylglycerol (dioctadec-11-enoyl, n-C18:1) [cytosol] + 0.001961 Phosphatidylglycerol (dioctadec-11-enoyl, n-C18:1) [periplasm] + 0.180021 L-Phenylalanine [cytosol] + 0.000223 Protoheme C34H30FeN4O4 [cytosol] + 0.214798 L-Proline [cytosol] + 0.03327 Putrescine [cytosol] + 0.000223 Pyridoxal 5'-phosphate [cytosol] + 0.000223 Ubiquinol-8 [cytosol] + 0.000223 Riboflavin C17H20N4O6 [cytosol] + 0.209684 L-Serine [cytosol] + 0.000223 Siroheme C42H36FeN4O16 [cytosol] + 0.004126 Sulfate [cytosol] + 0.006744 Spermidine [cytosol] + 9.8e-05 Succinyl-CoA [cytosol] + 0.000223 5,6,7,8-Tetrahydrofolate [cytosol] + 0.000223 Thiamine diphosphate [cytosol] + 0.246506 L-Threonine [cytosol] + 0.055234 L-Tryptophan [cytosol] + 0.133993 L-Tyrosine [cytosol] + 5.5e-05 Undecaprenyl diphosphate [cytosol] + 0.140101 UTP C9H11N2O15P3 [cytosol] + 0.411184 L-Valine [cytosol] + 0.000324 Zinc [cytosol] → 53.95 ADP C10H12N5O10P2 [cytosol] + 53.95 H+ [cytosol] + 53.9459 Phosphate [cytosol] + 0.749831 Diphosphate [cytosol]
2. ATP maintenance requirement (ATPM), EC 3.6.1.15, 3.6.1.3, 3.6.1.5
   ATP C10H12N5O13P3 + H2O → ADP C10H12N5O10P2 + H+ + Phosphate  (cytosol)

Cysteine Metabolism
1. Alanyl aminopeptidase (cys-gly) (AMPTASECG), EC 3.4.11.1, 3.4.11.2, 3.4.11.23
   Cys Gly C5H10N2O3S + H2O → L-Cysteine + Glycine  (cytosol)
   Genes: pepD or pepN or pepB or pepA
2. Cysteine Desulfhydrase (CYSDS), EC 4.4.1.1, 4.4.1.28, 4.4.1.8
   L-Cysteine + H2O → Hydrogen sulfide + Ammonium + Pyruvate  (cytosol)
   Genes: metC or tnaA

Iron uptake and metabolism
1. Flavodoxin reductase (NADPH) (FLDR2)
   2 Flavodoxin semi oxidized + NADPH → 2 Flavodoxin reduced + H+ + NADP+  (cytosol)
   Genes: (fldA and fpr) or (fldB and fpr)

Glutamate metabolism
1. Glutamine synthetase (GLNS), EC 6.3.1.2
   ATP C10H12N5O13P3 + L-Glutamate + Ammonium → ADP C10H12N5O10P2 + L-Glutamine + H+ + Phosphate  (cytosol)
   Genes: puuA or glnA
2. Glutamate dehydrogenase (NADP) (GLUDy), EC 1.4.1.13, 1.4.1.3, 1.4.1.4
   L-Glutamate + H2O + NADP+ ⇌ 2-Oxoglutarate + H+ + NADPH + Ammonium  (cytosol)
   Genes: gdhA

Butanoate metabolism
1. HCO3 equilibration reaction (HCO3E), EC 4.2.1.1
   CO2 + H2O ⇌ H+ + Bicarbonate  (cytosol)
   Genes: can or cynT

Anaplerotic Reactions
1. Malic enzyme (NADP) (ME2), EC 1.1.1.40
   L-Malate + NADP+ → CO2 + NADPH + Pyruvate  (cytosol)
   Genes: maeB
2. Phosphoenolpyruvate carboxykinase (PPCK), EC 4.1.1.49
   ATP C10H12N5O13P3 + Oxaloacetate → ADP C10H12N5O10P2 + CO2 + Phosphoenolpyruvate  (cytosol)
   Genes: pck